Purine and Pyrimidine Biosynthesis in Achromobacter xylosoxidans
Subsystem of Achromobacter xylosoxidans GCA_001299095.1 (cristalzucsd/Achromobacter_xylosoxidans), a genome-scale metabolic model of Achromobacter xylosoxidans. It holds 27 reactions and 22 genes.
The model file names no subsystems; reactions are grouped by the subsystem or pathway that their identifiers have in BiGG, VMH, KEGG or MetaCyc, so a group may be only a fragment of its pathway.

1. Dihydroorotase, EC 3.5.2.3
   (S)-Dihydroorotate + H2O <=> H+ + N-Carbamoyl-L-aspartate  (cytoplasm)
   Genes: G_CUI29800__46__1

2. Orotidine-5'-phosphate decarboxylase, EC 4.1.1.23
   H+ + Orotidine 5'-phosphate => UMP + CO2  (cytoplasm)
   Genes: G_CUI68173__46__1

3. Orotate phosphoribosyltransferase, EC 2.4.2.10
   Orotidine 5'-phosphate + Diphosphate <=> 5-Phospho-alpha-D-ribose 1-diphosphate + Orotate  (cytoplasm)
   Genes: G_CUI82287__46__1

4. Glutamine phosphoribosyldiphosphate amidotransferase, EC 2.4.2.14
   L-Glutamine + H2O + 5-Phospho-alpha-D-ribose 1-diphosphate => Diphosphate + L-Glutamate + 5-Phospho-beta-D-ribosylamine  (cytoplasm)
   Genes: G_CUI95595__46__1 or G_CUI95595__46__1

5. Phosphoribosylglycinamide synthase, EC 6.3.4.13
   ATP + Glycine + 5-Phospho-beta-D-ribosylamine <=> H+ + ADP + Phosphate + N1-(5-Phospho-D-ribosyl)glycinamide  (cytoplasm)
   Genes: G_CUJ35510__46__1

6. GAR transformylase-T, EC 2.1.2.-
   ATP + Formate + N1-(5-Phospho-D-ribosyl)glycinamide => H+ + ADP + Phosphate + N2-Formyl-N1-(5-phospho-D-ribosyl)glycinamide  (cytoplasm)
   Genes: G_CUI82917__46__1

7. Phosphoribosylformylglycinamidine synthase, EC 6.3.5.3
   ATP + L-Glutamine + H2O + N2-Formyl-N1-(5-phospho-D-ribosyl)glycinamide => 2-(Formamido)-N1-(5-phospho-D-ribosyl)acetamidine + H+ + ADP + Phosphate + L-Glutamate  (cytoplasm)
   Genes: G_CUJ16298__46__1 or G_CUJ16298__46__1

8. Phosphoribosylaminoimidazole synthase, EC 6.3.3.1
   2-(Formamido)-N1-(5-phospho-D-ribosyl)acetamidine + ATP => 2 H+ + ADP + 5-amino-1-(5-phospho-D-ribosyl)imidazole + Phosphate  (cytoplasm)
   Genes: G_CUI31789__46__1

9. Phosphoribosylaminoimidazole carboxylase, EC 6.3.4.18
   5-amino-1-(5-phospho-D-ribosyl)imidazole + ATP + Bicarbonate => H+ + ADP + Phosphate + 5-phosphoribosyl-5-carboxyaminoimidazole  (cytoplasm)
   Genes: G_CUI73505__46__1

10. Phosphoribosylaminoimidazole carboxylase (mutase rxn), EC 5.4.99.18
   5-amino-1-(5-phospho-D-ribosyl)imidazole-4-carboxylate <=> 5-phosphoribosyl-5-carboxyaminoimidazole  (cytoplasm)
   Genes: G_CUI73472__46__1

11. Phosphoribosylglycinamide formyltransferase, EC 2.1.2.2
   10-Formyltetrahydrofolate + N1-(5-Phospho-D-ribosyl)glycinamide <=> H+ + 5,6,7,8-Tetrahydrofolate + N2-Formyl-N1-(5-phospho-D-ribosyl)glycinamide  (cytoplasm)
   Genes: G_CUI89695__46__1

12. Phosphoribosylaminoimidazolecarboxamide formyltransferase, EC 2.1.2.3
   10-Formyltetrahydrofolate + 5-Amino-1-(5-Phospho-D-ribosyl)imidazole-4-carboxamide <=> 5,6,7,8-Tetrahydrofolate + 5-Formamido-1-(5-phospho-D-ribosyl)imidazole-4-carboxamide  (cytoplasm)
   Genes: G_CUI33807__46__1

13. IMP cyclohydrolase, EC 2.1.2.3, 3.5.4.10
   IMP + H2O <=> 5-Formamido-1-(5-phospho-D-ribosyl)imidazole-4-carboxamide  (cytoplasm)
   Genes: G_CUI33807__46__1

14. Dihydoorotic acid dehydrogenase (quinone8)
   (S)-Dihydroorotate + Ubiquinone-8 => Ubiquinol-8 + Orotate  (cytoplasm)
   Genes: G_CUI34422__46__1

15. CTP synthase (glutamine), EC 6.3.4.2
   ATP + UTP + L-Glutamine + H2O => 2 H+ + CTP + ADP + Phosphate + L-Glutamate  (cytoplasm)
   Genes: G_CUI42287__46__1

16. Aspartate carbamoyltransferase, EC 2.1.3.2
   L-Aspartate + Carbamoyl phosphate => H+ + Phosphate + N-Carbamoyl-L-aspartate  (cytoplasm)
   Genes: G_CUJ44579__46__1 or G_CUI46497__46__1

17. Phosphoribosylaminoimidazolesuccinocarboxamide synthase, EC 6.3.2.6
   L-Aspartate + 5-amino-1-(5-phospho-D-ribosyl)imidazole-4-carboxylate + ATP => H+ + ADP + Phosphate + (S)-2-[5-Amino-1-(5-phospho-D-ribosyl)imidazole-4-carboxamido]succinate  (cytoplasm)
   Genes: G_CUI73414__46__1

18. Adenylosuccinate lyase, EC 4.3.2.2
   (S)-2-[5-Amino-1-(5-phospho-D-ribosyl)imidazole-4-carboxamido]succinate <=> 5-Amino-1-(5-Phospho-D-ribosyl)imidazole-4-carboxamide + Fumarate  (cytoplasm)
   Genes: G_CUI47492__46__1

19. Adenylsuccinate lyase, EC 4.3.2.2
   N6-(1,2-Dicarboxyethyl)-AMP <=> Fumarate + AMP  (cytoplasm)
   Genes: G_CUI47492__46__1

20. Fumarate dependent DHORD, EC 1.3.98.1
   (S)-Dihydroorotate + Fumarate => Orotate + Succinate  (cytoplasm)

21. Purine Nucleoside Phorphoramidase
   GMP-N-?-(N-?-acetyl lysine methyl ester) 5'-phosphoramidate + H2O => N-?-acetyl lysine methyl ester + GMP  (cytoplasm)
   Genes: G_CUJ04529__46__1

22. GMP reductase, EC 1.7.1.7
   2 H+ + GMP + NADPH => IMP + Ammonium + NADP+  (cytoplasm)
   Genes: G_CUJ18126__46__1

23. IMP dehydrogenase, EC 1.1.1.205
   IMP + NAD+ + H2O => H+ + Xanthosine 5'-phosphate + NADH  (cytoplasm)
   Genes: G_CUJ18126__46__1

24. GMP synthase, EC 6.3.5.2
   ATP + L-Glutamine + Xanthosine 5'-phosphate + H2O => 2 H+ + Diphosphate + L-Glutamate + GMP + AMP  (cytoplasm)
   Genes: G_CUJ18146__46__1

25. GMP synthase, EC 6.3.5.2
   Ammonium + ATP + Xanthosine 5'-phosphate => 2 H+ + Diphosphate + GMP + AMP  (cytoplasm)
   Genes: G_CUJ18146__46__1

26. Adenylosuccinate synthase, EC 6.3.4.4
   L-Aspartate + IMP + GTP => 2 H+ + Phosphate + GDP + N6-(1,2-Dicarboxyethyl)-AMP  (cytoplasm)
   Genes: G_CUJ36572__46__1

27. Dihydroorotic acid (menaquinone-8)
   (S)-Dihydroorotate + Menaquinone 8 => Menaquinol 8 + Orotate  (cytoplasm)

Genes: G_CUI29800__46__1, G_CUI68173__46__1, G_CUI82287__46__1, G_CUI33807__46__1, G_CUJ18126__46__1, G_CUI73472__46__1, G_CUI47492__46__1, G_CUI34422__46__1, G_CUI42287__46__1, G_CUJ36572__46__1, G_CUJ44579__46__1, G_CUI46497__46__1, G_CUJ18146__46__1, G_CUI82917__46__1, G_CUI95595__46__1, G_CUJ35510__46__1, G_CUJ16298__46__1, G_CUI73505__46__1, G_CUI73414__46__1, G_CUI31789__46__1, G_CUJ04529__46__1, G_CUI89695__46__1